Cardiolipin Biosynthesis CL(i-12:0/18:2(9Z,11Z)/a-13:0/i-18:0)[rac] (SMP0407088)

Organism: Mus musculus
Category: Metabolite Pathway / Metabolic

Description
Cardiolipin (CL) is an important component of the inner mitochondrial membrane where it constitutes about 20% of the total lipid composition. It is essential for the optimal function of numerous enzymes that are involved in mitochondrial energy metabolism (Wikipedia). Cardiolipin biosynthesis occurs mainly in the mitochondria, but there also exists an alternative synthesis route for CDP-diacylglycerol that takes place in the endoplasmic reticulum. This second route may supplement this pathway. All membrane-localized enzymes are coloured dark green in the image. First, dihydroxyacetone phosphate (or glycerone phosphate) from glycolysis is used by the cytosolic enzyme glycerol-3-phosphate dehydrogenase [NAD(+)] to synthesize sn-glycerol 3-phosphate. Second, the mitochondrial outer membrane enzyme glycerol-3-phosphate acyltransferase esterifies an acyl-group to the sn-1 position of sn-glycerol 3-phosphate to form 1-acyl-sn-glycerol 3-phosphate (lysophosphatidic acid or LPA). Third, the enzyme 1-acyl-sn-glycerol-3-phosphate acyltransferase converts LPA into phosphatidic acid (PA or 1,2-diacyl-sn-glycerol 3-phosphate) by esterifying an acyl-group to the sn-2 position of the glycerol backbone. PA is then transferred to the inner mitochondrial membrane to continue cardiolipin synthesis. Fourth, magnesium-dependent phosphatidate cytidylyltransferase catalyzes the conversion of PA into CDP-diacylglycerol. Fifth, CDP-diacylglycerol--glycerol-3-phosphate 3-phosphatidyltransferase synthesizes phosphatidylglycerophosphate (PGP). Sixth, phosphatidylglycerophosphatase and protein-tyrosine phosphatase dephosphorylates PGP to form phosphatidylglycerol (PG). Last, cardiolipin synthase catalyzes the synthesis of cardiolipin by transferring a phosphatidyl group from a second CDP-diacylglycerol to PG. It requires a divalent metal cation cofactor.

References
PMID 3027100, PMID 3755721, PMID 3015943, PMID 1721057, PMID 16682971, PMID 16141072